Escherichia coli str. K-12 substr. MG1655 merged with RP_model_1_1 (brsynth/rptools): seed:Glycolysis and Gluconeogenesis
Organism: Escherichia coli K-12
10 reactions and 15 genes.
The model file names no subsystems; reactions are grouped by the subsystem or pathway that their identifiers have in BiGG, VMH, KEGG or MetaCyc, so a group may be only a fragment of its pathway.

- ATP + D-glucose -> H(+) + D-glucopyranose 6-phosphate + ADP in the cytoplasm. R63B5848B (EC 2.7.1.1, 2.7.1.2), encoded by GLK_ECOLI.
- D-fructose 6-phosphate <-> D-glucopyranose 6-phosphate in the cytoplasm. RAC816246 (EC 5.3.1.9), encoded by G6PI_ECOLI.
- H(+) + NADH + 3-phospho-D-glyceroyl phosphate <-> D-glyceraldehyde 3-phosphate + NAD(+) + phosphate in the cytoplasm. R95BAE1CE (EC 1.2.1.12, 1.2.1.59), encoded by G3P1_ECOLI.
- D-glyceraldehyde 3-phosphate <-> dihydroxyacetone phosphate in the cytoplasm. R9FED80B1 (EC 5.3.1.1), encoded by TPIS_ECOLI.
- D-fructose 1,6-bisphosphate <-> D-glyceraldehyde 3-phosphate + dihydroxyacetone phosphate in the cytoplasm. RAFECFB27 (EC 4.1.2.13), encoded by ALF1_ECOLI or ALF_ECOLI or YDJI_ECOLI.
- 2-phospho-D-glycerate <-> H2O + phosphoenolpyruvate in the cytoplasm. RD3DAA704 (EC 4.2.1.11), encoded by ENO_ECOLI.
- H(+) + ADP + phosphoenolpyruvate -> pyruvate + ATP in the cytoplasm. RC978DBA (EC 2.7.1.40), encoded by KPYK1_ECOLI or KPYK2_ECOLI.
- H2O + pyruvate + ATP -> 2 H(+) + AMP + phosphoenolpyruvate + phosphate in the cytoplasm. R269FD9C3 (EC 2.7.9.2), encoded by PPSA_ECOLI.
- D-fructose 6-phosphate + ATP -> H(+) + D-fructose 1,6-bisphosphate + ADP in the cytoplasm. R172CFD50 (EC 2.7.1.11), encoded by PFKA_ECOLI or PFKB_ECOLI.
- H2O + D-fructose 1,6-bisphosphate -> D-fructose 6-phosphate + phosphate in the cytoplasm. R9699FFEC (EC 3.1.3.11, 3.1.3.7), encoded by F16PA_ECOLI or GLPX_ECOLI.